# Cardiolipin Biosynthesis CL(i-14:0/i-16:0/a-15:0/a-25:0) (SMP0062996, PW063955)

Organism: Homo sapiens
Category: Disease

## Summary
Cardiolipin (CL) is an important component of the inner mitochondrial membrane where it constitutes about 20% of the total lipid composition. It is essential for the optimal function of numerous enzymes that are involved in mitochondrial energy metabolism. (Wikipedia) Cardiolipin biosynthesis occurs mainly in the mitochondria, but there also exists an alternative synthesis route for CDP-diacylglycerol that takes place in the endoplasmic reticulum. This second route may supplement this pathway. All membrane-localized enzymes are coloured dark green in the image. First, dihydroxyacetone phosphate (or glycerone phosphate) from glycolysis is used by the cytosolic enzyme glycerol-3-phosphate dehydrogenase [NAD(+)] to synthesize sn-glycerol 3-phosphate. Second, the mitochondrial outer membrane enzyme glycerol-3-phosphate acyltransferase esterifies an acyl-group to the sn-1 position of sn-glycerol 3-phosphate to form 1-acyl-sn-glycerol 3-phosphate (lysophosphatidic acid or LPA). Third, the enzyme 1-acyl-sn-glycerol-3-phosphate acyltransferase converts LPA into phosphatidic acid (PA or 1,2-diacyl-sn-glycerol 3-phosphate) by esterifying an acyl-group to the sn-2 position of the glycerol backbone. PA is then transferred to the inner mitochondrial membrane to continue cardiolipin synthesis. Fourth, magnesium-dependent phosphatidate cytidylyltransferase catalyzes the conversion of PA into CDP-diacylglycerol. Fifth, CDP-diacylglycerol--glycerol-3-phosphate 3-phosphatidyltransferase synthesizes phosphatidylglycerophosphate (PGP). Sixth, phosphatidylglycerophosphatase and protein-tyrosine phosphatase dephosphorylates PGP to form phosphatidylglycerol (PG). Last, cardiolipin synthase catalyzes the synthesis of cardiolipin by transferring a phosphatidyl group from a second CDP-diacylglycerol to PG. It requires a divalent metal cation cofactor. Newly synthesized cardiolipins undergo remodeling, a process carried out by the enzyme tafazzin. A mutated tafazzin gene disrupts this post-synthetic remodeling and causes Barth syndrome (BTHS), an X-linked human disease (PMID: 16973164). BTHS patients seem to lack acyl specificity and consequently, many potential cardiolipin species can exist (PMID: 16226238).

## Reactions
1. NADH + Dihydroxyacetone phosphate + Hydrogen Ion => NAD + Glycerol 3-phosphate; catalysed by Glycerol-3-phosphate dehydrogenase [NAD(+)], cytoplasmic (GPD1)
2. Isotetradecanoyl-CoA + Glycerol 3-phosphate => Coenzyme A + LPA(i-14:0/0:0); catalysed by Glycerol-3-phosphate acyltransferase 1, mitochondrial (GPAM)
3. LPA(i-14:0/0:0) + Isohexadecanoyl-CoA => Coenzyme A + PA(i-14:0/i-16:0); catalysed by 1-acyl-sn-glycerol-3-phosphate acyltransferase epsilon (AGPAT5)
4. Cytidine triphosphate + PA(i-14:0/i-16:0) => CDP-DG(i-14:0/i-16:0) + Pyrophosphate; catalysed by Phosphatidate cytidylyltransferase 2 (CDS2); EC 2.7.7.41
5. CDP-DG(i-14:0/i-16:0) + Glycerol 3-phosphate => Cytidine monophosphate + PGP(i-14:0/i-16:0); catalysed by CDP-diacylglycerol--glycerol-3-phosphate 3-phosphatidyltransferase, mitochondrial (PGS1); EC 2.7.8.5
6. Water + PGP(i-14:0/i-16:0) => PG(i-14:0/i-16:0) + Phosphate; catalysed by Phosphatidylglycerophosphatase and protein-tyrosine phosphatase 1 (PTPMT1)
7. CDP-DG(a-15:0/a-25:0) + PG(i-14:0/i-16:0) => Cytidine monophosphate + CL(i-14:0/i-16:0/a-15:0/a-25:0); catalysed by Cardiolipin synthase (CRLS1)

## Linked pathways
Glycolysis via Dihydroxyacetone phosphate

## Proteins
Phosphatidate cytidylyltransferase 2 (CDS2, O95674); Cardiolipin synthase (CRLS1, Q9UJA2); CDP-diacylglycerol--glycerol-3-phosphate 3-phosphatidyltransferase, mitochondrial (PGS1, Q32NB8); Glycerol-3-phosphate acyltransferase 1, mitochondrial (GPAM, Q9HCL2); Glycerol-3-phosphate dehydrogenase [NAD(+)], cytoplasmic (GPD1, P21695); Phosphatidylglycerophosphatase and protein-tyrosine phosphatase 1 (PTPMT1, Q8WUK0); 1-acyl-sn-glycerol-3-phosphate acyltransferase epsilon (AGPAT5, Q9NUQ2)

## Metabolites
CDP-DG(a-15:0/a-25:0); CDP-DG(i-14:0/i-16:0); CL(i-14:0/i-16:0/a-15:0/a-25:0); Coenzyme A; Cytidine monophosphate; Cytidine triphosphate; Dihydroxyacetone phosphate; Glycerol 3-phosphate; Hydrogen Ion; Isohexadecanoyl-CoA; Isotetradecanoyl-CoA; LPA(i-14:0/0:0); NAD; NADH; PA(i-14:0/i-16:0); PG(i-14:0/i-16:0); PGP(i-14:0/i-16:0); Phosphate; Pyrophosphate; Water

## References
PMID 16678169, PMID 21173190, PMID 22409430, PMID 18238778, PMID 16460752, PMID 24549054, PMID 7772607, PMID 14702039, PMID 17974005